Glycine, serine, alanine, and threonine metabolism in Bradyrhizobium yuanmingense CCBAU 25021
Subsystem of AGORA2 Bradyrhizobium yuanmingense CCBAU 25021, a genome-scale metabolic model of Bradyrhizobium yuanmingense CCBAU 25021, version 2.01. It holds 20 reactions and 33 genes.

- ammonioacetone + Water + O2 => Hydrogen peroxide + methylglyoxal + Ammonium in the cytosol. Aminoacetone:Oxygen Oxidoreductase (Deaminating) (Flavin-Containing) (EC 1.4.3.21, 1.4.3.4, 1.4.3.6), encoded by IC68_RS26850.
- L-aspartate + ATP => 4-Phospho-L-aspartate + ADP in the cytosol. aspartate kinase, irreversible, encoded by IC68_RS19510.
- L-Aspartate 4-semialdehyde + Nicotinamide adenine dinucleotide phosphate + hydrogenphosphate <=> 4-Phospho-L-aspartate + proton + Nicotinamide adenine dinucleotide phosphate - reduced in the cytosol. aspartate-semialdehyde dehydrogenase (EC 1.2.1.11), encoded by IC68_RS11805 or IC68_RS27440.
- proton + 3-hydroxypyruvate + Nicotinamide adenine dinucleotide - reduced <=> D-glycerate + Nicotinamide adenine dinucleotide in the cytosol. glycerate dehydrogenase (EC 1.1.1.29), encoded by IC68_RS13190.
- proton + 3-hydroxypyruvate + Nicotinamide adenine dinucleotide phosphate - reduced <=> D-glycerate + Nicotinamide adenine dinucleotide phosphate in the cytosol. Glycerate dehydrogenase (NADP) (EC 1.1.1.79, 1.1.1.81), encoded by IC68_RS13190.
- L-homoserine + Nicotinamide adenine dinucleotide <=> L-Aspartate 4-semialdehyde + proton + Nicotinamide adenine dinucleotide - reduced in the cytosol. homoserine dehydrogenase (NADH) (EC 1.1.1.3), encoded by IC68_RS07800 or IC68_RS01655 or IC68_RS22950.
- L-homoserine + Nicotinamide adenine dinucleotide phosphate <=> L-Aspartate 4-semialdehyde + proton + Nicotinamide adenine dinucleotide phosphate - reduced in the cytosol. homoserine dehydrogenase (NADPH) (EC 1.1.1.3), encoded by IC68_RS07800 or IC68_RS01655 or IC68_RS22950.
- ATP + L-homoserine => ADP + proton + O-phosphonato-L-homoserine(2-) in the cytosol. homoserine kinase (EC 2.7.1.39), encoded by IC68_RS02480.
- Water + O-phosphonato-L-homoserine(2-) => hydrogenphosphate + L-threonine in the cytosol. Threonine Synthase (EC 4.2.3.1), encoded by IC68_RS00995 or IC68_RS35475 or IC68_RS28825.
- Nicotinamide adenine dinucleotide + L-threonine => L-2-amino-3-oxobutanoic acid + proton + Nicotinamide adenine dinucleotide - reduced in the cytosol. L-threonine dehydrogenase (EC 1.1.1.103), encoded by IC68_RS33630.
- L-threonine => 2-Oxobutanoate + Ammonium in the cytosol. L-Threonine Deaminase (EC 4.3.1.19), encoded by IC68_RS27660.
- 3-Phospho-D-glycerate + Nicotinamide adenine dinucleotide <=> 3-phosphonatooxypyruvate(3-) + proton + Nicotinamide adenine dinucleotide - reduced in the cytosol. 3-Phospho-D-glycerateNAD+ 2-oxidoreductase (EC 1.1.1.95), encoded by IC68_RS24620 or IC68_RS28475 or IC68_RS15750 or IC68_RS27060 or IC68_RS04665 or IC68_RS15100 or IC68_RS33980 or IC68_RS28595 or IC68_RS22090 or IC68_RS04070 or IC68_RS20165.
- 3-phosphonatooxypyruvate(3-) + L-glutamate => 2-Oxoglutarate + O-Phospho-L-serine in the cytosol. Phosphoserine Transaminase (EC 2.6.1.52), encoded by IC68_RS33975.
- Water + O-Phospho-L-serine => hydrogenphosphate + L-serine in the cytosol. Phosphoserine Phosphatase (L-Serine) (EC 3.1.3.3), encoded by IC68_RS15295.
- L-serine + 5,6,7,8-Tetrahydrofolate <=> Glycine + Water + 5,10-Methylenetetrahydrofolate in the cytosol. Glycine Hydroxymethyltransferase, Reversible (EC 2.1.2.1), encoded by IC68_RS17005.
- Glycine + proton + Succinyl-CoA => 5-Amino-4-oxopentanoate + Carbon dioxide + Coenzyme A in the cytosol. 5-aminolevulinate synthase (EC 2.3.1.37), encoded by IC68_RS01115.
- Glycine + proton + Lipoylprotein => S-Aminomethyldihydrolipoylprotein + Carbon dioxide in the cytosol. glycine-cleavage complex (EC 1.4.4.2), encoded by IC68_RS25710.
- S-Aminomethyldihydrolipoylprotein + 5,6,7,8-Tetrahydrofolate => Dihydrolipolprotein + 5,10-Methylenetetrahydrofolate + Ammonium in the cytosol. glycine cleavage complex (EC 2.1.2.10), encoded by IC68_RS25705 and IC68_RS25700.
- Dihydrolipolprotein + Nicotinamide adenine dinucleotide => proton + Lipoylprotein + Nicotinamide adenine dinucleotide - reduced in the cytosol. glycine-cleavage complex (EC 1.8.1.4), encoded by (IC68_RS25705 and IC68_RS25710) or unknown genes and IC68_RS25705).
- Water + O2 + Sarcosine => formaldehyde + Glycine + Hydrogen peroxide in the cytosol. sarcosine oxidase (EC 1.5.3.1), encoded by IC68_RS03975 and unknown gene.

Genes: IC68_RS26850, IC68_RS01115, IC68_RS11805, IC68_RS27440, IC68_RS19510, IC68_RS25710, IC68_RS25705, IC68_RS25700, IC68_RS17005, IC68_RS13190, IC68_RS07800, IC68_RS01655, IC68_RS22950, IC68_RS02480, IC68_RS24620, IC68_RS28475, IC68_RS15750, IC68_RS27060, IC68_RS04665, IC68_RS15100, IC68_RS33980, IC68_RS28595, IC68_RS22090, IC68_RS04070, IC68_RS20165, IC68_RS33975, IC68_RS15295, IC68_RS03975, IC68_RS33630, IC68_RS27660, IC68_RS00995, IC68_RS35475, IC68_RS28825